Organism: Bos taurus
Category: Metabolite Pathway / Metabolic
Propagated by homology from SMP0032324

Reactions among these elements:
1. Dihydroxyacetone phosphate + NADH => Glycerol 3-phosphate + NAD; catalysed by Glycerol-3-phosphate dehydrogenase [NAD(+)], cytoplasmic (GPD1)
2. Decanoyl-CoA + Glycerol 3-phosphate => Coenzyme A + LysoPA(10:0/0:0); catalysed by Glycerol-3-phosphate acyltransferase (GNPAT), glycerol-3-phosphate acyltransferase
3. LysoPA(10:0/0:0) + Isoheneicosanoyl-CoA => Coenzyme A + PA(10:0/i-21:0); catalysed by 1-Acyl-sn-glycerol-3-phosphate acyltransferase (AGPAT1)
4. PA(10:0/i-21:0) + Water => DG(10:0/i-21:0/0:0) + Phosphate; catalysed by Phosphatidate phosphatase
5. DG(10:0/i-21:0/0:0) + Tridecanoyl-CoA => TG(10:0/i-21:0/13:0) + Coenzyme A; catalysed by Diacylglycerol O-acyltransferase

Proteins:
Glycerol-3-phosphate dehydrogenase [NAD(+)], cytoplasmic (GPD1, Q5EA88)

Metabolites:
Coenzyme A; Decanoyl-CoA; DG(10:0/i-21:0/0:0); Dihydroxyacetone phosphate; Glycerol 3-phosphate; Hydrogen Ion; Isoheneicosanoyl-CoA; LysoPA(10:0/0:0); NAD; NADH; PA(10:0/i-21:0); Phosphate; TG(10:0/i-21:0/13:0); Tridecanoyl-CoA; Water

Summary:
A triglyceride (TG, triacylglycerol, TAG, or triacylglyceride) is an ester derived from glycerol and three fatty acids. Triglycerides are the main constituents of body fat in humans and other animals, as well as vegetable fat. They are also present in the blood to enable the bidirectional transference of adipose fat and blood glucose from the liver, and are a major component of human skin oils. (Wikipedia) De novo biosynthesis of triglycerides is also known as the phosphatidic acid pathway, and it is mainly associated with the liver and adipose tissue. All membrane-localized enzymes are coloured dark green in the image. First, dihydroxyacetone phosphate (or glycerone phosphate) from glycolysis is used by the cytosolic enzyme glycerol-3-phosphate dehydrogenase [NAD(+)] to synthesize sn-glycerol 3-phosphate. Second, the mitochondrial outer membrane enzyme glycerol-3-phosphate acyltransferase esterifies an acyl-group to the sn-1 position of sn-glycerol 3-phosphate to form 1-acyl-sn-glycerol 3-phosphate (lysophosphatidic acid or LPA). The next three steps are localized to the endoplasmic reticulum membrane. The enzyme 1-acyl-sn-glycerol-3-phosphate acyltransferase converts LPA into phosphatidic acid (1,2-diacyl-sn-glycerol 3-phosphate) by esterifying an acyl-group to the sn-2 position of the glycerol backbone. Next, magnesium-dependent phosphatidate phosphatase catalyzes the conversion of phosphatidic acid into diacylglycerol. Last, the enzyme diacylglycerol O-acyltransferase synthesizes triacylglycerol from diacylglycerol and a fatty acyl-CoA.

References:
PMID 16305752, PMID 16276094, PMID 11860120, PMID 19393038, PMID 11827942, PMID 12077321

Pathway: De Novo Triacylglycerol Biosynthesis TG(10:0/i-21:0/13:0) (SMP0159012)